# Cardiolipin Biosynthesis CL(18:1(9Z)/16:0/18:4(6Z,9Z,12Z,15Z)/22:5(7Z,10Z,13Z,16Z,19Z)) (SMP0214132)

Organism: Homo sapiens
Category: Metabolite Pathway / Metabolic

## Summary
Cardiolipin (CL) is an important component of the inner mitochondrial membrane where it constitutes about 20% of the total lipid composition. It is essential for the optimal function of numerous enzymes that are involved in mitochondrial energy metabolism (Wikipedia). Cardiolipin biosynthesis occurs mainly in the mitochondria, but there also exists an alternative synthesis route for CDP-diacylglycerol that takes place in the endoplasmic reticulum. This second route may supplement this pathway. All membrane-localized enzymes are coloured dark green in the image. First, dihydroxyacetone phosphate (or glycerone phosphate) from glycolysis is used by the cytosolic enzyme glycerol-3-phosphate dehydrogenase [NAD(+)] to synthesize sn-glycerol 3-phosphate. Second, the mitochondrial outer membrane enzyme glycerol-3-phosphate acyltransferase esterifies an acyl-group to the sn-1 position of sn-glycerol 3-phosphate to form 1-acyl-sn-glycerol 3-phosphate (lysophosphatidic acid or LPA). Third, the enzyme 1-acyl-sn-glycerol-3-phosphate acyltransferase converts LPA into phosphatidic acid (PA or 1,2-diacyl-sn-glycerol 3-phosphate) by esterifying an acyl-group to the sn-2 position of the glycerol backbone. PA is then transferred to the inner mitochondrial membrane to continue cardiolipin synthesis. Fourth, magnesium-dependent phosphatidate cytidylyltransferase catalyzes the conversion of PA into CDP-diacylglycerol. Fifth, CDP-diacylglycerol--glycerol-3-phosphate 3-phosphatidyltransferase synthesizes phosphatidylglycerophosphate (PGP). Sixth, phosphatidylglycerophosphatase and protein-tyrosine phosphatase dephosphorylates PGP to form phosphatidylglycerol (PG). Last, cardiolipin synthase catalyzes the synthesis of cardiolipin by transferring a phosphatidyl group from a second CDP-diacylglycerol to PG. It requires a divalent metal cation cofactor.

## References
PMID 16678169, PMID 21173190, PMID 22409430, PMID 18238778, PMID 16460752, PMID 24549054, PMID 7772607, PMID 14702039, PMID 17974005